MegaModel for ASV00192 from 2 GCFs (ModelSEED/ProjectNotebooks): Alanine and Aspartate Metabolism
Organism: an organism or community that the file does not name
4 reactions and 4 genes.
The model file names no subsystems; reactions are grouped by the subsystem or pathway that their identifiers have in BiGG, VMH, KEGG or MetaCyc, so a group may be only a fragment of its pathway.

1. Alanine Racemase, EC 5.1.1.1
   L-alanine ⇌ D-alanine  (cytosol)
   Genes: 553206.4.308.peg

2. D-alanine--D-alanine ligase (EC 6.3.2.4)
   2 D-alanine + ATP → D-Alanyl-D-alanine + ADP + proton + hydrogenphosphate  (cytosol)

3. L-Asparagine Amidohydrolase / Cyanoamino Acid Metabolism / Nitrogen Metabolism Ec:3.5.1.1 Ec:3.5.1.38
   L-asparagine + Water → L-aspartate + Ammonium  (cytosol)
   Genes: 553206.4.1606_15.peg or 553206.4.2173_15.peg

4. L-aspartase, EC 4.3.1.1
   L-aspartate → Fumarate + Ammonium  (cytosol)
   Genes: 553206.4.peg.479

Genes: 553206.4.308.peg, 553206.4.peg.479, 553206.4.1606_15.peg, 553206.4.2173_15.peg